29332.0 (lanl/friendlyNets): Propanoate metabolism
Organism: Domibacillus aminovorans
4 reactions and 6 genes.
The model file names no subsystems; reactions are grouped by the subsystem or pathway that their identifiers have in BiGG, VMH, KEGG or MetaCyc, so a group may be only a fragment of its pathway.

1. (S)-methylmalonyl-CoA carboxy-lyase (propanoyl-CoA-forming), EC 4.1.1.41, 4.1.1.94, 7.2.4.3
   H+ + D-methylmalonyl-CoA => CO2 + Propionyl-CoA  (cytosol)
   Genes: WP_018393856.1

2. glycerone-phosphate phosphate-lyase (methylglyoxal-forming), EC 4.2.3.3
   Glycerone-phosphate => Phosphate + 2-Oxopropanal  (cytosol)
   Genes: WP_018393770.1

3. Propionyladenylate:CoA propionyltransferase, EC 6.2.1.1, 6.2.1.17
   Propionyladenylate + CoA => AMP + H+ + Propionyl-CoA  (cytosol)
   Genes: WP_063964523.1

4. Propane-1,3-diol:NAD+ 1-oxidoreductase, EC 1.1.1.1, 1.1.1.202
   Propanal + NADH + H+ <=> Optal + NAD  (cytosol)
   Genes: WP_063974891.1 or WP_063975565.1 or WP_018394731.1

Genes: WP_018393856.1, WP_018393770.1, WP_063964523.1, WP_063974891.1, WP_063975565.1, WP_018394731.1